AGORA2 Escherichia coli MS 187 1: Pentose and glucuronate interconversions
Organism: Escherichia coli MS 187 1
27 reactions and 49 genes.

1. 2-dehydro-3-deoxy-D-pentonate aldolase (2DDPENGAL)
   2-Dehydro-3-deoxy-L-pentonate <-> glycolaldehyde + Pyruvate  (cytosol)
   Genes: WP_001198733.1 or WP_001116469.1

2. 2-Dehydro-3-deoxy-D-fuconate glycolaldehyde (DHDOFGA)
   2-Dehydro-3-deoxy-D-fuconate <-> (R)-lactaldehyde + Pyruvate  (cytosol)
   Genes: WP_001198733.1 or WP_001116469.1

3. lacaldehyde reductase (R-propane-1,2-diol forming) (LCARR), EC 1.1.1.77
   H+ + (R)-lactaldehyde + NADH <-> (R)-propane-1,2-diol + NAD+  (cytosol)
   Genes: WP_000013582.1 or HMPREF9550_RS04780

4. arabinose-5-phosphate isomerase (A5PISO), EC 5.3.1.13
   D-ribulose 5-phosphate(2-) <-> D-Arabinose 5-phosphate  (cytosol)
   Genes: (HMPREF9550_RS10425 or HMPREF9550_RS02525) or HMPREF9550_RS04540

5. ATP:D-arabinose 5-phosphotransferase (ARABDPT)
   D-Arabinose + ATP <-> ADP + D-Arabinose 5-phosphate + H+  (cytosol)
   Genes: HMPREF9550_RS00405 or HMPREF9550_RS10045

6. altronate hydrolase (ALTRH), EC 4.2.1.7
   D-Altronate -> 2-Dehydro-3-deoxy-D-gluconate + H2O  (cytosol)
   Genes: WP_001199352.1 or HMPREF9550_RS01815

7. 2-dehydro-3-deoxygluconokinase (DDGLK), EC 2.7.1.178, 2.7.1.45
   2-Dehydro-3-deoxy-D-gluconate + ATP -> 2-Dehydro-3-deoxy-D-gluconate 6-phosphate + ADP + H+  (cytosol)
   Genes: HMPREF9550_RS18445

8. 2-deoxy-D-gluconate 3-dehydrogenase (DGC3D2)
   2-Dehydro-3-deoxy-D-gluconate + NAD+ <-> 2,5-Diketo-3-deoxy-D-gluconate + H+ + NADH  (cytosol)
   Genes: WP_000603521.1 or HMPREF9550_RS04545

9. L-arabinose isomerase (ARAI), EC 5.3.1.4
   L-arabinose <-> L-Ribulose  (cytosol)
   Genes: (WP_000151734.1 or HMPREF9550_RS02530) or (HMPREF9550_RS03900 or HMPREF9550_RS17510 or WP_001170664.1)

10. ATP:D-glucuronate 1-phosphotransferase (DGRNTPT)
   ATP + D-glucuronate <-> 1-Phospho-alpha-D-glucuronate + ADP  (cytosol)
   Genes: HMPREF9550_RS04765

11. 2-deoxy-D-gluconate 3-dehydrogenase (DOGDH)
   2-Deoxy-D-gluconate + NAD+ <-> 3-Dehydro-2-deoxy-D-gluconate + H+ + NADH  (cytosol)
   Genes: WP_000603521.1 or HMPREF9550_RS04545

12. D ribose aldose ketose isomerase (DRIBI)
   D-ribose <-> D-ribulose  (cytosol)
   Genes: HMPREF9550_RS19415

13. L-Galactono-1,4-lactone:oxygen 3-oxidoreductase (GLACOR)
   L-Galactono-1,4-lactone + O2 <-> L-ascorbate + Hydrogen peroxide + H+  (cytosol)
   Genes: WP_000853959.1

14. ATP:D-galacturonate 1-phosphotransferase (GLRNTPT)
   ATP + D-Galacturonate <-> ADP + D-Galacturonate 1-phosphate  (cytosol)
   Genes: WP_001295424.1

15. glucuronate isomerase (D-glucuronate) (GUI1), EC 5.3.1.12
   D-glucuronate <-> D-Fructuronate  (cytosol)
   Genes: HMPREF9550_RS01810 or WP_000187442.1

16. Mannonate oxidoreductase (MANAO), EC 1.1.1.57
   D-Mannonate + NAD+ <-> D-Fructuronate + H+ + NADH  (cytosol)
   Genes: WP_000527827.1 or HMPREF9550_RS15160 or WP_000208180.1 or HMPREF9550_RS14190

17. glucuronate isomerase (D-galacturonate) (GUI2), EC 5.3.1.12
   D-Galacturonate <-> D-Tagaturonate  (cytosol)
   Genes: WP_000187442.1 or HMPREF9550_RS01810

18. tagaturonate reductase (TAGURr), EC 1.1.1.58
   D-Altronate + NAD+ <-> H+ + NADH + D-Tagaturonate  (cytosol)
   Genes: WP_000854633.1 or HMPREF9550_RS14080

19. 3-keto-L-gulonate 6-phosphate decarboxylase (KG6PDC), EC 4.1.1.85
   3-keto-L-gulonate-6-phosphate + H+ -> CO2 + L-Xylulose 5-phosphate  (cytosol)
   Genes: HMPREF9550_RS18310

20. L-ribulose-5-phosphate 3-epimerase (RB5PE), EC 5.1.3.22, 5.-.-.-
   L-Ribulose 5-phosphate <-> L-Xylulose 5-phosphate  (cytosol)
   Genes: 749547.3.3229_38.peg or 749547.3.376_37.peg

21. D-mannonate hydrolyase (MNNH), EC 4.2.1.8
   D-Mannonate -> 2-Dehydro-3-deoxy-D-gluconate + H2O  (cytosol)
   Genes: HMPREF9550_RS15165 or WP_000438591.1

22. ATP:D-ribulose-5-phosphate 1-phosphotransferase (PRKIN), EC 2.7.1.19
   ATP + D-ribulose 5-phosphate(2-) <-> ADP + H+ + D-Ribulose 1,5-bisphosphate  (cytosol)
   Genes: WP_001274680.1 or HMPREF9550_RS07280

23. L-ribulose-phosphate 4-epimerase (RBP4E), EC 5.1.3.4
   L-Ribulose 5-phosphate <-> D-xylulose 5-phosphate(2-)  (cytosol)
   Genes: WP_000888655.1 or HMPREF9550_RS15660 or WP_001170843.1

24. Rhamnulokinase (RMK2), EC 2.7.1.5
   ATP + L-xylulose <-> ADP + H+ + L-Xylulose 1-phosphate  (cytosol)
   Genes: WP_000144075.1 or HMPREF9550_RS03180

25. UDP-glucose 4,6-hydro-lyase (UDP-4-dehydro-6-deoxy-D-glucose-forming) (UDPG46HL)
   UDPglucose <-> H2O + UDP-4-dehydro-6-deoxy-D-glucose  (cytosol)
   Genes: WP_000438591.1 or HMPREF9550_RS15165

26. UDPglucoseNAD+ oxidoreductase (UDPGDr), EC 1.1.1.22
   H2O + 2 NAD+ + UDPglucose <-> 3 H+ + 2 NADH + UDP-D-glucuronate  (cytosol)
   Genes: HMPREF9550_RS08070 or WP_000704860.1

27. xylose isomerase (XYLI1), EC 5.3.1.5
   aldehydo-D-xylose <-> D-xylulose  (cytosol)
   Genes: (HMPREF9550_RS06175 or WP_001149592.1) or (HMPREF9550_RS10955 or WP_000001921.1)

Genes: WP_001198733.1, WP_001116469.1, HMPREF9550_RS10425, HMPREF9550_RS02525, HMPREF9550_RS04540, WP_001199352.1, HMPREF9550_RS01815, HMPREF9550_RS00405, HMPREF9550_RS10045, WP_000151734.1, HMPREF9550_RS02530, HMPREF9550_RS03900, HMPREF9550_RS17510, WP_001170664.1, HMPREF9550_RS18445, WP_000603521.1, HMPREF9550_RS04545, HMPREF9550_RS04765, HMPREF9550_RS19415, WP_000853959.1, WP_001295424.1, HMPREF9550_RS01810, WP_000187442.1, HMPREF9550_RS18310, WP_000013582.1, HMPREF9550_RS04780, WP_000527827.1, HMPREF9550_RS15160, WP_000208180.1, HMPREF9550_RS14190, HMPREF9550_RS15165, WP_000438591.1, WP_001274680.1, HMPREF9550_RS07280, 749547.3.3229_38.peg, 749547.3.376_37.peg, WP_000888655.1, HMPREF9550_RS15660, WP_001170843.1, WP_000144075.1, HMPREF9550_RS03180, WP_000854633.1, HMPREF9550_RS14080, HMPREF9550_RS08070, WP_000704860.1, HMPREF9550_RS06175, WP_001149592.1, HMPREF9550_RS10955, WP_000001921.1